Phosphatidylcholine Biosynthesis PC(18:0/18:2(9Z,12Z)) (SMP0063833, PW064841)

Organism: Arabidopsis thaliana
Category: Metabolic

Steps:
1. Hydrogen Ion + L-Serine => Ethanolamine + Carbon dioxide; enzyme: serine decarboxylase (EMB1075); EC 4.1.1.-
2. Ethanolamine + Adenosine triphosphate => Adenosine diphosphate + Hydrogen Ion + O-Phosphoethanolamine; enzyme: choline/ethanolamine kinase (CK1); EC 2.7.1.82
3. O-Phosphoethanolamine + S-Adenosylmethionine => S-Adenosylhomocysteine + Hydrogen Ion + N-methylethanolamine phosphate; enzyme: phosphoethanolamine N-methyltransferase 1 (XPL1); EC 2.1.1.103
4. N-methylethanolamine phosphate + S-Adenosylmethionine => S-Adenosylhomocysteine + Hydrogen Ion + N-dimethylethanolamine phosphate; enzyme: phosphoethanolamine N-methyltransferase 1 (XPL1); EC 2.1.1.103
5. N-dimethylethanolamine phosphate + S-Adenosylmethionine => S-Adenosylhomocysteine + Hydrogen Ion + Phosphorylcholine; enzyme: phosphoethanolamine N-methyltransferase 1 (XPL1)
6. Water + Phosphorylcholine => Choline + Pyrophosphate; enzyme: phosphoethanolamine/phosphocholine phosphatase (PEPC1); EC 3.1.3.75
7. Choline + Adenosine triphosphate => Adenosine diphosphate + Phosphorylcholine; enzyme: choline/ethanolamine kinase (CK1)
8. Cytidine triphosphate + Phosphorylcholine => CDP-Choline + Pyrophosphate; enzyme: choline-phosphate cytidylyltransferase 1 (CCT1); EC 2.7.7.15
9. Cytidine triphosphate + Hydrogen Ion + N-dimethylethanolamine phosphate => CDP-N-dimethylethanolamine + Pyrophosphate; enzyme: choline-phosphate cytidylyltransferase 1 (CCT1); EC 2.7.7.-
10. Cytidine triphosphate + Hydrogen Ion + N-methylethanolamine phosphate => CDP-N-methylethanolamine + Pyrophosphate; enzyme: choline-phosphate cytidylyltransferase 1 (CCT1); EC 2.7.7.57
11. Cytidine triphosphate + O-Phosphoethanolamine => CDP-Ethanolamine + Pyrophosphate; enzyme: ethanolamine-phosphate cytidylyltransferase (PECT1); EC 2.7.7.14
12. PS(18:0/18:2(9Z,12Z)) => Carbon dioxide + PE(18:0/18:2(9Z,12Z)); enzyme: phosphatidylserine decarboxylase proenzyme 3 (PSD3)
13. Transport: PE(18:0/18:2(9Z,12Z)) [Endoplasmic Reticulum] => PE(18:0/18:2(9Z,12Z)) [Cytoplasm]
14. Water + PE(18:0/18:2(9Z,12Z)) => DG(18:0/18:2(9Z,12Z)/0:0) + O-Phosphoethanolamine; enzyme: non-specific phospholipase C4 (NPC4)
15. DG(18:0/18:2(9Z,12Z)/0:0) + CDP-Ethanolamine => Cytidine monophosphate + PE(18:0/18:2(9Z,12Z)); enzyme: choline/ethanolaminephosphotransferase 1 (AAPT1)
16. Water + PE(18:0/18:2(9Z,12Z)) => Ethanolamine + PA(18:0/18:2(9Z,12Z)); enzyme: phospholipase D alpha (PLDALPHA1)
17. DG(18:0/18:2(9Z,12Z)/0:0) + CDP-N-dimethylethanolamine => Cytidine monophosphate + Hydrogen Ion + PE-NMe2(18:0/18:2(9Z,12Z)); enzyme: choline/ethanolaminephosphotransferase 1 (AAPT1); EC 2.7.8.-
18. Transport: PE-NMe2(18:0/18:2(9Z,12Z)) [Cytoplasm] => PE-NMe2(18:0/18:2(9Z,12Z)) [Endoplasmic Reticulum]
19. PE-NMe2(18:0/18:2(9Z,12Z)) + S-Adenosylmethionine => S-Adenosylhomocysteine + PC(18:0/18:2(9Z,12Z)); enzyme: phosphatidyl-N-methylethanolamine N-methyltransferase (PLMT)
20. Transport: PC(18:0/18:2(9Z,12Z)) [Endoplasmic Reticulum] => PC(18:0/18:2(9Z,12Z)) [Cytoplasm]
21. Water + PC(18:0/18:2(9Z,12Z)) => DG(18:0/18:2(9Z,12Z)/0:0) + Phosphorylcholine; enzyme: non-specific phospholipase C4 (NPC4)
22. DG(18:0/18:2(9Z,12Z)/0:0) + CDP-Choline => Cytidine monophosphate + PC(18:0/18:2(9Z,12Z)) + Hydrogen Ion; enzyme: choline/ethanolaminephosphotransferase 1 (AAPT1); EC 2.7.8.2
23. Water + PC(18:0/18:2(9Z,12Z)) => Hydrogen Ion + Choline + PA(18:0/18:2(9Z,12Z)); enzyme: phospholipase D alpha (PLDALPHA1)
24. DG(18:0/18:2(9Z,12Z)/0:0) + CDP-N-methylethanolamine => Cytidine monophosphate + Hydrogen Ion + PE-NMe(18:0/18:2(9Z,12Z)); enzyme: choline/ethanolaminephosphotransferase 1 (AAPT1); EC 2.7.8.-
25. Transport: PE-NMe(18:0/18:2(9Z,12Z)) [Cytoplasm] => PE-NMe(18:0/18:2(9Z,12Z)) [Endoplasmic Reticulum]
26. PE-NMe(18:0/18:2(9Z,12Z)) + S-Adenosylmethionine => S-Adenosylhomocysteine + PE-NMe2(18:0/18:2(9Z,12Z)); enzyme: phosphatidyl-N-methylethanolamine N-methyltransferase (PLMT)

Proteins:
choline-phosphate cytidylyltransferase 1 (CCT1, Q9ZV56); choline/ethanolamine kinase (CK1, Q9M9H6); serine decarboxylase (EMB1075, Q9MA74); phosphoethanolamine/phosphocholine phosphatase (PEPC1, Q9FZ62); phosphoethanolamine N-methyltransferase 1 (XPL1, Q9FR44); phospholipase D alpha (PLDALPHA1, Q38882); phosphatidyl-N-methylethanolamine N-methyltransferase (PLMT, Q9SAH5); phosphatidylserine decarboxylase proenzyme 3 (PSD3, A4GNA8); non-specific phospholipase C4 (NPC4, Q9SRQ7); choline/ethanolaminephosphotransferase 1 (AAPT1, O82567); ethanolamine-phosphate cytidylyltransferase (PECT1, Q9ZVI9)

Metabolites:
Adenosine diphosphate; Adenosine triphosphate; CDP-Choline; CDP-Ethanolamine; CDP-N-dimethylethanolamine; CDP-N-methylethanolamine; Carbon dioxide; Choline; Cytidine monophosphate; Cytidine triphosphate; DG(18:0/18:2(9Z,12Z)/0:0); Ethanolamine; Hydrogen Ion; L-Serine; N-dimethylethanolamine phosphate; N-methylethanolamine phosphate; O-Phosphoethanolamine; PA(18:0/18:2(9Z,12Z)); PC(18:0/18:2(9Z,12Z)); PE(18:0/18:2(9Z,12Z)); PE-NMe(18:0/18:2(9Z,12Z)); PE-NMe2(18:0/18:2(9Z,12Z)); PS(18:0/18:2(9Z,12Z)); Phosphorylcholine; Pyrophosphate; S-Adenosylhomocysteine; S-Adenosylmethionine; Water

Description:
Phosphatidylcholines (PC) are a class of phospholipids that incorporate a phosphocholine headgroup into a diacylglycerol backbone. They are the most abundant phospholipid in eukaryotic cell membranes and has both structural and signalling roles. In eukaryotes, there exist two phosphatidylcholine biosynthesis pathways: the Kennedy pathway and the methylation pathway. The Kennedy pathway begins with the direct phosphorylation of free choline into phosphocholine followed by conversion into CDP-choline and subsequently phosphatidylcholine. It is the major synthesis route in animals. The methylation pathway involves the 3 successive methylations of phosphoethanolamine to form phosphocholine which is then funnelled into the Kennedy pathway to make phosphatidylcholine. In plants, phosphatidylcholine biosynthesis is implemented using a mix between the two pathways. An alternative of the methylation pathway uses phosphatidylethanolamine as a starting compound, but no enzyme has been found in Arabidopsis to catalyze the first methylation to form phosphatidyl-N-methylethanolamine. Many enzymes involved in this pathway are localized to the cell membrane but are not drawn as such for clarity. Instead, they are indicated with a dark green colour and appear to be free floating in the cytosol. The first reaction of the Kennedy pathway involves the membrane-localized enzyme choline/ethanolamine kinase catalyzing the conversion of choline into phosphocholine. Second, choline-phosphate cytidylyltransferase catalyzes the conversion of phosphocholine to CDP-choline. Last, choline/ethanolaminephosphotransferase, localized to the cell membrane, catalyzes phosphatidylcholine biosynthesis from CDP-choline. It requires either magnesium or manganese ions as cofactors. Note that phosphatidylcholine can be converted to either phosphocholine by a non-specific phospholipase or converted to choline by phospholipase D. Phosphocholine can also be converted to choline via phosphoethanolamine/phosphocholine phosphatase. The methylation pathway begins with serine decarboxylase catalyzing the biosynthesis of ethanolamine from serine. It requires pyridoxal 5'-phosphate as a cofactor. Next, choline/ethanolamine kinase, localized to the cell membrane, catalyzes the conversion of ethanolamine to phosphoethanolamine. Phosphoethanolamine N-methyltransferase (PEAMT), located in the cytosol, then catalyzes three sequential N-methylation steps to convert phosphoethanolamine to phosphocholine. PEAMT uses S-adenosyl-L-methionine as a methyl donor. Phosphocholine then enters the Kennedy pathway. Alternatively, in a subpathway parallel to the Kennedy pathway, phosphoethanolamine can be converted into phosphatidylethanolamine. Phosphatidylethanolamine is also synthesized from phosphatidylserine in the endoplasmic reticulum by phosphatidylserine decarboxylase. Note that phosphatidylethanolamine can be converted to either phosphoethanolamine by a non-specific phospholipase or converted to ethanolamine by phospholipase D. The two methylated intermediates N-methylethanolamine phosphate and N-dimethylethanolamine phosphate can also undergo reactions parallel to the Kennedy pathway to form the methylated intermediates of phosphatidylethanolamine (otherwise catalyzed by phosphatidyl-N-methylethanolamine N-methyltransferase, localized to the endoplasmic reticulum membrane, to form phosphatidylcholine).